Pathway: Dioxin degradation - Klebsiella pneumoniae subsp. pneumoniae KPNIH31
KEGG pathway kpy00621
Organism: Klebsiella pneumoniae subsp. pneumoniae KPNIH31 (Prokaryotes > Bacteria > Enterobacteria > Klebsiella)
The steps and any description are KEGG's general ones. This genome's genes are matched to them by orthology.
Class: Metabolism > Xenobiotics biodegradation and metabolism

[Reactions]
- 2-Hydroxy-2,4-pentadienoate => 4-Hydroxy-2-oxopentanoate. 2-Hydroxy-2,4-pentadienoate + H2O <=> 4-Hydroxy-2-oxopentanoate (R02601, EC 4.2.1.80). Catalysed by 2-keto-4-pentenoate hydratase: KPNIH31_14645.
- 4-Hydroxy-2-oxopentanoate => Pyruvate + Acetaldehyde. Acetaldehyde + Pyruvate <=> 4-Hydroxy-2-oxopentanoate (R00750, EC 4.1.3.39). Catalysed by 4-hydroxy 2-oxovalerate aldolase: KPNIH31_14635.
- Acetaldehyde => Acetyl-CoA. Acetaldehyde + CoA + NAD+ <=> Acetyl-CoA + NADH + H+ (R00228, EC 1.2.1.10). Catalysed by acetaldehyde dehydrogenase: KPNIH31_14640.
- 2-Hydroxymuconate <=> gamma-Oxalocrotonate (R03966, EC 5.3.2.6). Catalysed by 4-oxalocrotonate tautomerase: KPNIH31_13650.
